# Phospholipid Biosynthesis CL(10:0/16:1(9Z)/18:1(11Z)/20:1(13Z)) (PW757102)

Organism: Escherichia coli
Category: Metabolic

## Description
Phospholipids are membrane components in E. coli. The major phospholipids of E. coli are phosphatidylethanolamine, phosphatidylglycerol and cardiolipin. All phospholipids contain sn-glycerol-3-phosphate esterified with fatty acids at the sn-1 and sn-2 positions. The reaction starts from a glycerone phosphate (dihydroxyacetone phosphate) produced in glycolysis. The glycerone phosphate is transformed to a sn-glycerol 3-phosphate (glycerol 3 phosphate) by NADPH driven glycerol-3-phosphate dehydrogenase. Sn-glycerol 3-phosphate is transformed to a 1-acyl-sn-glycerol 3-phosphate(1-oleyl-2-lyso-phosphatidate , 1-palmitoylglycerol 3-phosphate , 1-stearoyl-sn-glycerol 3-phosphate). This can be achieve by a sn-glycerol-3-phosphate 1-0-acyltransferase that interacts either with a long-chain acyl-CoA or with an acyl-[acp]. The 1-acyl-sn-glycerol 3-phosphate is transformed into a 1,2-diacyl-sn-glycerol 3-phosphate through a 1-acylglycerol-3-phosphate O-acyltransferase. This compound is then converted into a CPD-diacylglycerol through a CTP (phosphatidate cytididyltransferase. CPD-diacylglycerol can be transformed either to a L-1-phosphatidylserine or a L-1-phosphatidylglycerol-phosphate through a phosphatidylserine synthase or a phosphatidylglycerophosphate synthase respectively. The L-1-phosphatidylserine transforms into L-1-phosphatidylethanolamine through a phosphatidylserine decarboxylase, o the other hand L-1-phosphatidylglycerol-phosphate gets transformed into a L-1-phosphatidyl-glycerol through a phosphatidylglycerophosphatase. These 2 products combines produce a cardiolipin and a ethanolamine. The L-1 phosphatidyl-glycerol can also interact with cardiolipin synthase resulting in a glycerol and a cardiolipin.

## References
PMID 26443744